One subsystem of Path2Models BMID000000141582, a genome-scale metabolic model of Polaromonas naphthalenivorans (strain CJ2): 62 reactions and 71 genes.
The model assigns no subsystems; reactions are grouped by the KEGG pathway of their KEGG reaction, so a group may be only a fragment of its pathway. Arrows are two-way because the pipeline did not curate directions.

1. ATP:UMP phosphotransferase, EC 2.7.4.14, 2.7.4.22, 2.7.4.25, 2.7.4.4
   UDP + ADP ⇌ ATP + UMP(2-)  (intracellular)
   Genes: Pnap_1760 or MetaCyc_GJ8X_1788_MONOMER
   KEGG R00158

2. UMP:diphosphate phospho-alpha-D-ribosyltransferase, EC 2.4.2.9
   uracil + 5-phosphoribosyl diphosphate ⇌ diphosphate(3-) + UMP(2-)  (intracellular)
   Genes: Pnap_1726 or Pnap_3346 or MetaCyc_GJ8X_1749_MONOMER
   KEGG R00966

3. Orotidine-5'-phosphate:diphosphate phospho-alpha-D-ribosyl-transferase, EC 2.4.2.10
   orotate + 5-phosphoribosyl diphosphate ⇌ diphosphate(3-) + orotidine 5'-phosphate(3-)  (intracellular)
   Genes: Pnap_0168 or MetaCyc_GJ8X_168_MONOMER
   KEGG R01870

4. orotidine-5'-phosphate carboxy-lyase (UMP-forming), EC 4.1.1.23
   H(+) + orotidine 5'-phosphate(3-) ⇌ CO(2) + UMP(2-)  (intracellular)
   Genes: Pnap_3843 or MetaCyc_GJ8X_3898_MONOMER
   KEGG R00965

5. N-Carbamoyl-beta-alanine amidohydrolase, EC 3.5.1.6
   2 H(+) + H2O + N-carbamoyl-beta-alaninate ⇌ CO(2) + beta-alanine zwitterion + NH4(+)  (intracellular)
   KEGG R00905

6. CTP aminohydrolase, EC 3.5.4.13
   H(+) + H2O + CTP(3-) ⇌ UTP (3-) + NH4(+)  (intracellular)
   Genes: Pnap_1049
   KEGG R00568

7. UTP:ammonia ligase (ADP-forming), EC 6.3.4.2
   2 H(+) + CTP(3-) + ADP + phosphate ⇌ UTP (3-) + NH4(+) + ATP  (intracellular)
   Genes: Pnap_1185
   KEGG R00571

8. Cytosine aminohydrolase, EC 3.5.4.1
   H(+) + H2O + cytosine ⇌ NH4(+) + uracil  (intracellular)
   Genes: Pnap_4007 or MetaCyc_GJ8X_4062_MONOMER
   KEGG R00974

9. dCTP aminohydrolase, EC 3.5.4.13, 3.5.4.14
   H(+) + H2O + dCTP(3-) ⇌ NH4(+) + dUTP(3-)  (intracellular)
   Genes: Pnap_1049 or MetaCyc_GJ8X_1062_MONOMER
   KEGG R02325

10. dUTP nucleotidohydrolase, EC 3.6.1.19, 3.6.1.23
   H2O + dUTP(3-) ⇌ H(+) + diphosphate(3-) + dUMP  (intracellular)
   Genes: Pnap_1188 or Pnap_0815 or MetaCyc_GJ8X_1207_MONOMER
   KEGG R02100

11. ATP:dUMP phosphotransferase, EC 2.7.4.14, 2.7.4.22, 2.7.4.25, 2.7.4.4, 2.7.4.9, 2.7.4.-
   dUDP + ADP ⇌ dUMP + ATP  (intracellular)
   Genes: Pnap_1948
   KEGG R02098

12. 5,10-Methylenetetrahydrofolate:dUMP C-methyltransferase, EC 2.1.1.45
   (6R)-5,10-methylenetetrahydrofolate + dUMP ⇌ dTMP + dihydrofolate(2-)  (intracellular)
   Genes: Pnap_2772 or MetaCyc_GJ8X_2809_MONOMER
   KEGG R02101

13. ATP:dTMP phosphotransferase, EC 2.7.4.12, 2.7.4.9
   dTDP + ADP ⇌ dTMP + ATP  (intracellular)
   Genes: Pnap_1948 or MetaCyc_GJ8X_1979_MONOMER
   KEGG R02094

14. Thymidylate 5'-phosphohydrolase, EC 3.1.3.35, 3.1.3.5
   H2O + dTMP ⇌ thymidine + phosphate  (intracellular)
   Genes: Pnap_0639 or Pnap_2579
   KEGG R01569

15. ATP:thymidine 5'-phosphotransferase, EC 2.7.1.21
   H(+) + dTMP + ADP ⇌ ATP + thymidine  (intracellular)
   KEGG R01567

16. thymidine:phosphate deoxy-alpha-D-ribosyltransferase, EC 2.4.2.2, 2.4.2.4
   thymidine + phosphate ⇌ thymine + 2-deoxy-alpha-D-ribose 1-phosphate(2-)  (intracellular)
   KEGG R01570

17. 5-Methylcytosine aminohydrolase, EC 3.5.4.1
   H(+) + H2O + 5-methylcytosine ⇌ NH4(+) + thymine  (intracellular)
   Genes: Pnap_4007
   KEGG R01411

18. Cytidine aminohydrolase, EC 3.5.4.5
   H(+) + H2O + cytidine ⇌ NH4(+) + uridine  (intracellular)
   KEGG R01878

19. dCMP aminohydrolase, EC 3.5.4.12, 3.5.4.14
   H(+) + H2O + dCMP(2-) ⇌ NH4(+) + dUMP  (intracellular)
   Genes: MetaCyc_GJ8X_2028_MONOMER
   KEGG R01663

20. Uridine 5'-monophosphate phosphohydrolase, EC 3.1.3.1, 3.1.3.2, 3.1.3.25, 3.1.3.31, 3.1.3.5, 3.1.4.16
   H2O + UMP(2-) ⇌ uridine + phosphate  (intracellular)
   Genes: Pnap_0639 or Pnap_2579
   KEGG R00963

21. GTP:uridine 5'-phosphotransferase, EC 2.7.1.48
   H(+) + uridine + GTP ⇌ H(+) + GDP(2-) + UMP(2-)  (intracellular)
   KEGG R00968

22. GTP:cytidine 5'-phosphotransferase, EC 2.7.1.-, 2.7.1.48
   H(+) + cytidine + GTP ⇌ H(+) + GDP(2-) + CMP  (intracellular)
   KEGG R00517

23. Uridine triphosphate pyrophosphohydrolase, EC 3.1.3.31, 3.1.4.1, 3.6.1.19, 3.6.1.23, 3.6.1.8, 3.6.1.9
   H(+) + diphosphate(3-) + UMP(2-) ⇌ UTP (3-) + H2O  (intracellular)
   Genes: Pnap_0815
   KEGG R00662

24. UTP:RNA uridylyltransferase, EC 2.7.7.48, 2.7.7.52, 2.7.7.6
   diphosphate(3-) + A 3'-phosphopolynucleotide ⇌ UTP (3-) + A 3'-phosphopolynucleotide  (intracellular)
   Genes: Pnap_0345 or Pnap_0810 or Pnap_3639 or Pnap_3640
   KEGG R00443

25. polyribonucleotide:phosphate uridylyltransferase, EC 2.7.7.8
   UDP + A 3'-phosphopolynucleotide ⇌ A 3'-phosphopolynucleotide + phosphate  (intracellular)
   Genes: Pnap_1420
   KEGG R00438

26. CTP:RNA cytidylyltransferase (DNA-directed), EC 2.7.7.48, 2.7.7.6
   A 3'-phosphopolynucleotide + CTP(3-) ⇌ diphosphate(3-) + A 3'-phosphopolynucleotide  (intracellular)
   Genes: Pnap_0345 or Pnap_0810 or Pnap_3639 or Pnap_3640
   KEGG R00442

27. polyribonucleotide:phosphate cytidylyltransferase, EC 2.7.7.8
   CDP + A 3'-phosphopolynucleotide ⇌ A 3'-phosphopolynucleotide + phosphate  (intracellular)
   Genes: Pnap_1420
   KEGG R00440

28. Deoxycytidine triphosphate:DNA deoxynucleotidyltransferase (DNA-directed), EC 2.7.7.7
   diphosphate(3-) + DNA ⇌ dCTP(3-) + DNA  (intracellular)
   Genes: Pnap_0481 or Pnap_1478 or Pnap_1670 or Pnap_1949 or Pnap_2168 or Pnap_2284 or Pnap_2925 or Pnap_3263 or Pnap_3769 or Pnap_4118 or Pnap_4120
   KEGG R00377

29. ATP:dCDP phosphotransferase, EC 2.7.4.6
   H(+) + ATP + dCDP ⇌ dCTP(3-) + ADP  (intracellular)
   Genes: Pnap_1868 or MetaCyc_GJ8X_1897_MONOMER
   KEGG R02326

30. deoxythymidine triphosphate:DNA deoxynucleotidyltransferase (DNA-directed), EC 2.7.7.7
   diphosphate(3-) + DNA ⇌ dTTP(3-) + DNA  (intracellular)
   Genes: Pnap_0481 or Pnap_1478 or Pnap_1670 or Pnap_1949 or Pnap_2168 or Pnap_2284 or Pnap_2925 or Pnap_3263 or Pnap_3769 or Pnap_4118 or Pnap_4120
   KEGG R00378

31. ATP:dTDP phosphotransferase, EC 2.7.4.6
   H(+) + dTDP + ATP ⇌ dTTP(3-) + ADP  (intracellular)
   Genes: Pnap_1868 or MetaCyc_GJ8X_1897_MONOMER
   KEGG R02093

32. ATP:UDP phosphotransferase, EC 2.7.4.6
   H(+) + UDP + ATP ⇌ UTP (3-) + ADP  (intracellular)
   Genes: Pnap_1868
   KEGG R00156

33. UTP:L-glutamine amido-ligase (ADP-forming), EC 6.3.4.2
   2 H(+) + CTP(3-) + ADP + L-glutamate + phosphate ⇌ UTP (3-) + H2O + ATP + L-glutamine zwitterion  (intracellular)
   Genes: Pnap_1185 or MetaCyc_GJ8X_1204_MONOMER
   KEGG R00573

34. hydrogen-carbonate:L-glutamine amido-ligase (ADP-forming, carbamate-phosphorylating), EC 6.3.5.5
   H2O + 2 ATP + L-glutamine zwitterion + bicarbonate ⇌ 2 H(+) + carbamoyl phosphate(2-) + 2 ADP + L-glutamate + phosphate  (intracellular)
   Genes: Pnap_1774 or Pnap_1775 or MetaCyc_GJ8X_482_MONOMER or MetaCyc_GJ8X_1803_MONOMER or MetaCyc_GJ8X_1802_MONOMER
   KEGG R00575

35. carbamoyl-phosphate:L-aspartate carbamoyltransferase, EC 2.1.3.2
   H(+) + N-carbamoyl-L-aspartate(2-) + phosphate ⇌ carbamoyl phosphate(2-) + L-aspartate(1-)  (intracellular)
   Genes: Pnap_3345 or MetaCyc_GJ8X_3393_MONOMER
   KEGG R01397

36. UTP phosphohydrolase, EC 3.1.3.31, 3.1.3.8, 3.6.1.15, 3.6.1.28, 3.6.1.3, 3.6.1.39, 3.6.1.5, 3.6.1.6, 3.6.1.9, 3.6.3.44, 3.6.4.1, 3.6.4.12, 3.6.4.13, 3.6.4.2, 3.6.4.8, 3.6.4.9
   H(+) + H(+) + UDP + phosphate ⇌ UTP (3-) + H2O  (intracellular)
   KEGG R00159

37. ATP:uridine 5'-phosphotransferase, EC 2.7.1.48
   H(+) + ADP + UMP(2-) ⇌ uridine + ATP  (intracellular)
   KEGG R00964

38. Uridine:phosphate alpha-D-ribosyltransferase, EC 2.4.2.2, 2.4.2.3
   uridine + phosphate ⇌ uracil + alpha-D-ribose 1-phosphate(2-)  (intracellular)
   KEGG R01876

39. 5,6-Dihydrouracil:NADP+ oxidoreductase, EC 1.3.1.1, 1.3.1.2
   H(+) + uracil + NADPH ⇌ NADP(+) + 5,6-dihydrouracil  (intracellular)
   Genes: Pnap_4020 or MetaCyc_GJ8X_4075_MONOMER
   KEGG R00978

40. 5,6-Dihydrouracil amidohydrolase, EC 3.5.2.2
   H2O + 5,6-dihydrouracil ⇌ H(+) + N-carbamoyl-beta-alaninate  (intracellular)
   Genes: Pnap_4021 or MetaCyc_GJ8X_955_MONOMER or MetaCyc_GJ8X_4076_MONOMER
   KEGG R02269

41. 5,6-Dihydrouracil:NAD+ oxidoreductase, EC 1.3.1.1
   H(+) + NADH(2-) + uracil ⇌ 5,6-dihydrouracil + NAD(+)  (intracellular)
   Genes: Pnap_4020 or MetaCyc_GJ8X_4075_MONOMER
   KEGG R00977

42. (S)-dihydroorotate:NAD+ oxidoreductase, EC 1.3.1.14, 1.3.3.2, 1.3.99.11
   H(+) + NADH(2-) + orotate ⇌ (S)-dihydroorotate + NAD(+)  (intracellular)
   Genes: Pnap_2617
   KEGG R01869

43. (S)-dihydroorotate amidohydrolase, EC 3.5.2.3
   H2O + (S)-dihydroorotate ⇌ H(+) + N-carbamoyl-L-aspartate(2-)  (intracellular)
   Genes: Pnap_3344 or Pnap_3451 or MetaCyc_GJ8X_3501_MONOMER
   KEGG R01993

44. (S)-dihydroorotate:fumarate oxidoreductase, EC 1.3.98.1
   orotate + succinate(2-) ⇌ (S)-dihydroorotate + fumarate(2-)  (intracellular)
   Genes: Pnap_2617 or MetaCyc_GJ8X_2653_MONOMER
   KEGG R01867

45. (S)-dihydroorotate:quinone oxidoreductase, EC 1.3.5.2
   orotate + a quinol ⇌ a quinone + (S)-dihydroorotate  (intracellular)
   Genes: Pnap_2617
   KEGG R01868

46. 5,6-Dihydrothymine:NAD+ oxidoreductase, EC 1.3.1.1
   H(+) + NADH(2-) + thymine ⇌ 5,6-dihydrothymine + NAD(+)  (intracellular)
   Genes: Pnap_4020 or MetaCyc_GJ8X_4075_MONOMER
   KEGG R01414

47. 5,6-Dihydrothymine:NADP+ oxidoreductase, EC 1.3.1.2
   H(+) + thymine + NADPH ⇌ NADP(+) + 5,6-dihydrothymine  (intracellular)
   Genes: Pnap_4020 or MetaCyc_GJ8X_4075_MONOMER
   KEGG R01415

48. 5,6-Dihydrothymine amidohydrolase, EC 3.5.2.2
   H2O + 5,6-dihydrothymine ⇌ H(+) + 3-ureido-isobutyrate  (intracellular)
   Genes: Pnap_4021 or MetaCyc_GJ8X_955_MONOMER or MetaCyc_GJ8X_4076_MONOMER
   KEGG R03055

49. NADPH:oxidized-thioredoxin oxidoreductase, EC 1.6.4.5, 1.8.1.9
   H(+) + thioredoxin disulfide + NADPH ⇌ thioredoxin + NADP(+)  (intracellular)
   Genes: Pnap_2433 or Pnap_3213 or MetaCyc_GJ8X_3260_MONOMER
   KEGG R02016

50. 2'-Deoxyuridine 5'-diphosphate:oxidized-thioredoxin 2'-oxidoreductase, EC 1.17.4.1
   thioredoxin + UDP ⇌ thioredoxin disulfide + H2O + dUDP  (intracellular)
   Genes: Pnap_3385 or Pnap_3386 or Pnap_3755 or MetaCyc_GJ8X_3434_MONOMER or MetaCyc_GJ8X_3435_MONOMER or MetaCyc_GJ8X_3810_MONOMER
   KEGG R02018

51. ATP:dUDP phosphotransferase, EC 2.7.4.6
   H(+) + ATP + dUDP ⇌ dUTP(3-) + ADP  (intracellular)
   Genes: Pnap_1868 or MetaCyc_GJ8X_1897_MONOMER
   KEGG R02331

52. 2'-Deoxycytidine diphosphate:oxidized-thioredoxin 2'-oxidoreductase, EC 1.17.4.1
   thioredoxin + CDP ⇌ thioredoxin disulfide + H2O + dCDP  (intracellular)
   Genes: Pnap_3385 or Pnap_3386 or Pnap_3755
   KEGG R02024

53. uracil hydro-lyase (adding D-ribose 5-phosphate;pseudouridine-5'-phosphate-forming), EC 3.2.-.-, 4.2.1.70
   H2O + pseudouridine 5'-phosphate(2-) ⇌ uracil + D-ribose 5-phosphate  (intracellular)
   Genes: MetaCyc_GJ8X_2040_MONOMER or MetaCyc_GJ8X_3090_MONOMER
   KEGG R01055

54. UDP phosphohydrolase, EC 3.1.3.31, 3.6.1.15, 3.6.1.22, 3.6.1.42, 3.6.1.5, 3.6.1.6, 3.6.1.9, 3.6.4.9
   UDP + H2O ⇌ H(+) + UMP(2-) + phosphate  (intracellular)
   KEGG R00155

55. Cytidine-5'-monophosphate phosphohydrolase, EC 3.1.3.1, 3.1.3.2, 3.1.3.5
   H2O + CMP ⇌ cytidine + phosphate  (intracellular)
   Genes: Pnap_0639 or Pnap_2579
   KEGG R00511

56. ATP:cytidine 5'-phosphotransferase, EC 2.7.1.-, 2.7.1.48, 2.7.1.76
   H(+) + CMP + ADP ⇌ ATP + cytidine  (intracellular)
   KEGG R00513

57. 2'-Deoxycytidine 5'-monophosphate phosphohydrolase, EC 3.1.3.-, 3.1.3.5
   H2O + dCMP(2-) ⇌ 2'-deoxycytidine + phosphate  (intracellular)
   Genes: Pnap_0639 or Pnap_2579
   KEGG R01664

58. ATP:pseudouridine 5'-phosphotransferase, EC 2.7.1.83
   H(+) + pseudouridine 5'-phosphate(2-) + ADP ⇌ ATP + pseudouridine  (intracellular)
   KEGG R03315

59. ATP:CDP phosphotransferase, EC 2.7.4.3, 2.7.4.6
   H(+) + CDP + ATP ⇌ CTP(3-) + ADP  (intracellular)
   Genes: Pnap_1868 or MetaCyc_GJ8X_1897_MONOMER
   KEGG R00570

60. CTP phosphohydrolase, EC 3.1.3.2, 3.1.3.8, 3.1.4.16, 3.1.4.37, 3.6.1.15, 3.6.1.28, 3.6.1.3, 3.6.1.5, 3.6.1.6, 3.6.1.9, 3.6.3.44, 3.6.4.1, 3.6.4.12, 3.6.4.13, 3.6.4.2, 3.6.4.8, 3.6.4.9
   H2O + CTP(3-) ⇌ H(+) + CDP + phosphate  (intracellular)
   KEGG R00569

61. ATP:CMP phosphotransferase, EC 2.7.4.14, 2.7.4.25, 2.7.4.3
   CDP + ADP ⇌ ATP + CMP  (intracellular)
   KEGG R00512

62. CDP phosphohydrolase, EC 3.1.3.2, 3.1.3.31, 3.1.4.16, 3.1.4.37, 3.6.1.15, 3.6.1.5, 3.6.1.6, 3.6.1.9, 3.6.4.9
   H2O + CDP ⇌ H(+) + CMP + phosphate  (intracellular)
   KEGG R00514

Subsystem: Pyrimidine metabolism